One subsystem of Result_Arabidopsis_CoreModel (ankueken/SCC), a genome-scale metabolic model of Arabidopsis thaliana: 5 reactions and 15 genes.

1. G6P dehydrogenase, EC 1.1.1.49
   NADP+ + Glucose 6-phosphate => H+, proton + NADPH + Glucono-delta-lactone-6-phosphate  (chloroplast)
   Genes: G6PD2 or G6PD3 or G6PD5 or G6PD1 or G6PD4

2. 6-Phosphogluconolactonase, EC 3.1.1.31
   H2O, water + Glucono-delta-lactone-6-phosphate => H+, proton + 6-Phospho-D-gluconate  (chloroplast)
   Genes: PGL1 or PGL2 or PGL5 or PGL4 or EMB2024

3. 6PG dehydrogenase, EC 1.1.1.44
   NAD+ + 6-Phospho-D-gluconate <=> CO2, carbon dioxide + Ribulose 5-phosphate + NADH  (chloroplast)
   Genes: AT3G02360 or AT1G64190 or AT5G41670

4. 6PG dehydrogenase, EC 1.1.1.44
   NADP+ + 6-Phospho-D-gluconate <=> NADPH + CO2, carbon dioxide + Ribulose 5-phosphate  (chloroplast)
   Genes: AT3G02360 or AT1G64190 or AT5G41670

5. Transaldolase, EC 2.2.1.2
   Glyceraldehyde 3-phosphate + Sedoheptulose 7-phosphate <=> Fructose 6-phosphate + Erythrose 4-phosphate  (chloroplast)
   Genes: TRA2 or AT1G12230

Subsystem: pentose phosphate pathway